# De Novo Triacylglycerol Biosynthesis TG(i-20:0/8:0/a-25:0) (SMP0040202, PW041106)

Organism: Homo sapiens
Category: Metabolic

## Summary
A triglyceride (TG, triacylglycerol, TAG, or triacylglyceride) is an ester derived from glycerol and three fatty acids. Triglycerides are the main constituents of body fat in humans and other animals, as well as vegetable fat. They are also present in the blood to enable the bidirectional transference of adipose fat and blood glucose from the liver, and are a major component of human skin oils. (Wikipedia) De novo biosynthesis of triglycerides is also known as the phosphatidic acid pathway, and it is mainly associated with the liver and adipose tissue. All membrane-localized enzymes are coloured dark green in the image. First, dihydroxyacetone phosphate (or glycerone phosphate) from glycolysis is used by the cytosolic enzyme glycerol-3-phosphate dehydrogenase [NAD(+)] to synthesize sn-glycerol 3-phosphate. Second, the mitochondrial outer membrane enzyme glycerol-3-phosphate acyltransferase esterifies an acyl-group to the sn-1 position of sn-glycerol 3-phosphate to form 1-acyl-sn-glycerol 3-phosphate (lysophosphatidic acid or LPA). The next three steps are localized to the endoplasmic reticulum membrane. The enzyme 1-acyl-sn-glycerol-3-phosphate acyltransferase converts LPA into phosphatidic acid (1,2-diacyl-sn-glycerol 3-phosphate) by esterifying an acyl-group to the sn-2 position of the glycerol backbone. Next, magnesium-dependent phosphatidate phosphatase catalyzes the conversion of phosphatidic acid into diacylglycerol. Last, the enzyme diacylglycerol O-acyltransferase synthesizes triacylglycerol from diacylglycerol and a fatty acyl-CoA.

## Reactions and transport
1. NADH + Dihydroxyacetone phosphate + Hydrogen Ion => NAD + Glycerol 3-phosphate; enzyme: Glycerol-3-phosphate dehydrogenase [NAD(+)], cytoplasmic (GPD1)
2. Isoeicosanoyl-CoA + Glycerol 3-phosphate => Coenzyme A + LPA(i-20:0/0:0); enzyme: Glycerol-3-phosphate acyltransferase 1, mitochondrial (GPAM)
3. LPA(i-20:0/0:0) + Octanoyl-CoA => Coenzyme A + PA(i-20:0/8:0); enzyme: 1-acyl-sn-glycerol-3-phosphate acyltransferase alpha (AGPAT1)
4. Water + PA(i-20:0/8:0) => DG(i-20:0/8:0/0:0) + Phosphate; enzyme: Phosphatidate phosphatase LPIN1 (LPIN1)
5. DG(i-20:0/8:0/0:0) + Anteisopentacosanoyl-CoA => Coenzyme A + TG(i-20:0/8:0/a-25:0); enzyme: Diacylglycerol O-acyltransferase 1 (DGAT1)

## Linked pathways
Glycolysis via Dihydroxyacetone phosphate

## Proteins
Glycerol-3-phosphate acyltransferase 1, mitochondrial (GPAM, Q9HCL2); Glycerol-3-phosphate dehydrogenase [NAD(+)], cytoplasmic (GPD1, P21695); 1-acyl-sn-glycerol-3-phosphate acyltransferase alpha (AGPAT1, Q99943); Diacylglycerol O-acyltransferase 1 (DGAT1, O75907); Phosphatidate phosphatase LPIN1 (LPIN1, Q14693)

## Metabolites
Anteisopentacosanoyl-CoA; Coenzyme A; DG(i-20:0/8:0/0:0); Dihydroxyacetone phosphate; Glycerol 3-phosphate; Hydrogen Ion; Isoeicosanoyl-CoA; LPA(i-20:0/0:0); NAD; NADH; Octanoyl-CoA; PA(i-20:0/8:0); Phosphate; TG(i-20:0/8:0/a-25:0); Water

## References
PMID 18238778, PMID 21873652, PMID 16214399, PMID 8944226, PMID 24549054, PMID 7772607, PMID 14702039, PMID 17974005